Viral life cycle - HIV-1 - Streptococcus agalactiae SA20
KEGG pathway sags03250
Organism: Streptococcus agalactiae SA20 (Prokaryotes > Bacteria > Bacilli > Streptococcus)
Derived from the reference map by orthology, which does not show that the pathway is active here.
Class: Genetic Information Processing > Information processing in viruses

## Genes
  SaSA20_1256: Peptidyl-prolyl cis-trans isomerase [K03767; EC 5.2.1.8]
